One subsystem of KBase model GCF_000163895.2, a genome-scale metabolic model of Filifactor alocis ATCC 35896: 3 reactions and 3 genes.
The model file names no subsystems; reactions are grouped by the subsystem or pathway that their identifiers have in BiGG, VMH, KEGG or MetaCyc, so a group may be only a fragment of its pathway.

reaction | equation | compartment | EC | gene rule | PMID
oxaloacetate carboxy-lyase (pyruvate-forming) | Oxaloacetate + H+ -> CO2 + Pyruvate | cytosol | 1.1.1.38, 1.1.1.40, 4.1.1.112 | HMPREF0389_RS04340 and HMPREF0389_RS03315 | -
ATP:pyruvate,phosphate phosphotransferase | ATP + Phosphate + Pyruvate <-> PPi + AMP + Phosphoenolpyruvate + 2 H+ | cytosol | 2.7.9.1 | ppdK | -
Pyruvate Oxidase (2) | H2O + 1.5 O2 + Phosphate + Pyruvate + H+ -> CO2 + 2 H2O2 + Acetylphosphate | cytosol | - | - | -

Subsystem: Pyruvate metabolism